Pathway: Fatty acid metabolism - Schizophyllum commune
KEGG pathway scm01212
Organism: Schizophyllum commune (Eukaryotes > Fungi > Basidiomycetes > Agaricomycetes)
The steps and any description are KEGG's general ones. This genome's genes are matched to them by orthology.
Class: Pathway map

Fatty acid biosynthesis, elongation (module M00083, complete in this genome):
(1) Acetyl-[acyl-carrier protein] + Malonyl-[acyl-carrier protein] => Acetoacetyl-[acp]. Acetyl-[acyl-carrier protein] + Malonyl-[acyl-carrier protein] <=> Acetoacetyl-[acp] + CO2 + Acyl-carrier protein (R04355, EC 2.3.1.86). Catalysed by fatty acid synthase subunit alpha, fungi type: SCHCODRAFT_01176814 (SCHCO_01176814), SCHCODRAFT_0235165 (SCHCO_0235165), SCHCODRAFT_02627311 (SCHCO_02627311).
(2) Acetoacetyl-[acp] => (3R)-3-Hydroxybutanoyl-[acyl-carrier protein]. (3R)-3-Hydroxybutanoyl-[acyl-carrier protein] + NADP+ <=> Acetoacetyl-[acp] + NADPH + H+ (R04533, EC 1.1.1.100, 2.3.1.86). Catalysed by 3-oxoacyl-[acyl-carrier protein] reductase: SCHCODRAFT_02516959 (SCHCO_02516959), SCHCODRAFT_02544037 (SCHCO_02544037), SCHCODRAFT_02580436 (SCHCO_02580436), SCHCODRAFT_02581288 (SCHCO_02581288), SCHCODRAFT_02602600 (SCHCO_02602600), SCHCODRAFT_02628184 (SCHCO_02628184), SCHCODRAFT_02634450 (SCHCO_02634450), SCHCODRAFT_02705421 (SCHCO_02705421); fatty acid synthase subunit alpha, fungi type: SCHCODRAFT_01176814, SCHCODRAFT_0235165, SCHCODRAFT_02627311.
(3) (3R)-3-Hydroxybutanoyl-[acyl-carrier protein] => But-2-enoyl-[acyl-carrier protein]. (3R)-3-Hydroxybutanoyl-[acyl-carrier protein] <=> But-2-enoyl-[acyl-carrier protein] + H2O (R04428, EC 2.3.1.86). Catalysed by fatty acid synthase subunit beta, fungi type: SCHCODRAFT_01176814, SCHCODRAFT_0235165, SCHCODRAFT_02627311.
(4) But-2-enoyl-[acyl-carrier protein] => Butyryl-[acp]. Butyryl-[acp] + NADP+ <=> But-2-enoyl-[acyl-carrier protein] + NADPH + H+ (R04430, EC 2.3.1.86, 1.3.1.-). Catalysed by fatty acid synthase subunit beta, fungi type: SCHCODRAFT_01176814, SCHCODRAFT_0235165, SCHCODRAFT_02627311; mitochondrial enoyl-[acyl-carrier protein] reductase / trans-2-enoyl-CoA reductase: SCHCODRAFT_02626208 (SCHCO_02626208).
(5) Butyryl-[acp] + Malonyl-[acyl-carrier protein] => 3-Oxohexanoyl-[acp]. Butyryl-[acp] + Malonyl-[acyl-carrier protein] <=> 3-Oxohexanoyl-[acp] + CO2 + Acyl-carrier protein (R04952, EC 2.3.1.86). Catalysed by fatty acid synthase subunit alpha, fungi type: SCHCODRAFT_01176814, SCHCODRAFT_0235165, SCHCODRAFT_02627311.
(6) 3-Oxohexanoyl-[acp] => (3R)-3-Hydroxyhexanoyl-[acyl-carrier protein]. (3R)-3-Hydroxyhexanoyl-[acyl-carrier protein] + NADP+ <=> 3-Oxohexanoyl-[acp] + NADPH + H+ (R04953, EC 1.1.1.100, 2.3.1.86). Catalysed by 3-oxoacyl-[acyl-carrier protein] reductase: SCHCODRAFT_02516959, SCHCODRAFT_02544037, SCHCODRAFT_02580436, SCHCODRAFT_02581288, SCHCODRAFT_02602600, SCHCODRAFT_02628184, SCHCODRAFT_02634450, SCHCODRAFT_02705421; fatty acid synthase subunit alpha, fungi type: SCHCODRAFT_01176814, SCHCODRAFT_0235165, SCHCODRAFT_02627311.
(7) (3R)-3-Hydroxyhexanoyl-[acyl-carrier protein] => trans-Hex-2-enoyl-[acp]. (3R)-3-Hydroxyhexanoyl-[acyl-carrier protein] <=> trans-Hex-2-enoyl-[acp] + H2O (R04954, EC 2.3.1.86). Catalysed by fatty acid synthase subunit beta, fungi type: SCHCODRAFT_01176814, SCHCODRAFT_0235165, SCHCODRAFT_02627311.
(8) trans-Hex-2-enoyl-[acp] => Hexanoyl-[acp]. Hexanoyl-[acp] + NADP+ <=> trans-Hex-2-enoyl-[acp] + NADPH + H+ (R04956, EC 2.3.1.86, 1.3.1.-). Catalysed by fatty acid synthase subunit beta, fungi type: SCHCODRAFT_01176814, SCHCODRAFT_0235165, SCHCODRAFT_02627311; mitochondrial enoyl-[acyl-carrier protein] reductase / trans-2-enoyl-CoA reductase: SCHCODRAFT_02626208.
(9) Hexanoyl-[acp] + Malonyl-[acyl-carrier protein] => 3-Oxooctanoyl-[acp]. Hexanoyl-[acp] + Malonyl-[acyl-carrier protein] <=> 3-Oxooctanoyl-[acp] + CO2 + Acyl-carrier protein (R04957, EC 2.3.1.86). Catalysed by fatty acid synthase subunit alpha, fungi type: SCHCODRAFT_01176814, SCHCODRAFT_0235165, SCHCODRAFT_02627311.
(10) 3-Oxooctanoyl-[acp] => (3R)-3-Hydroxyoctanoyl-[acyl-carrier protein]. (3R)-3-Hydroxyoctanoyl-[acyl-carrier protein] + NADP+ <=> 3-Oxooctanoyl-[acp] + NADPH + H+ (R04536, EC 1.1.1.100, 2.3.1.86). Catalysed by 3-oxoacyl-[acyl-carrier protein] reductase: SCHCODRAFT_02516959, SCHCODRAFT_02544037, SCHCODRAFT_02580436, SCHCODRAFT_02581288, SCHCODRAFT_02602600, SCHCODRAFT_02628184, SCHCODRAFT_02634450, SCHCODRAFT_02705421; fatty acid synthase subunit alpha, fungi type: SCHCODRAFT_01176814, SCHCODRAFT_0235165, SCHCODRAFT_02627311.
(11) (3R)-3-Hydroxyoctanoyl-[acyl-carrier protein] => trans-Oct-2-enoyl-[acp]. (3R)-3-Hydroxyoctanoyl-[acyl-carrier protein] <=> trans-Oct-2-enoyl-[acp] + H2O (R04537, EC 2.3.1.86). Catalysed by fatty acid synthase subunit beta, fungi type: SCHCODRAFT_01176814, SCHCODRAFT_0235165, SCHCODRAFT_02627311.
(12) trans-Oct-2-enoyl-[acp] => Octanoyl-[acp]. Octanoyl-[acp] + NADP+ <=> trans-Oct-2-enoyl-[acp] + NADPH + H+ (R04959, EC 2.3.1.86, 1.3.1.-). Catalysed by fatty acid synthase subunit beta, fungi type: SCHCODRAFT_01176814, SCHCODRAFT_0235165, SCHCODRAFT_02627311; mitochondrial enoyl-[acyl-carrier protein] reductase / trans-2-enoyl-CoA reductase: SCHCODRAFT_02626208.
(13) Octanoyl-[acp] + Malonyl-[acyl-carrier protein] => 3-Oxodecanoyl-[acp]. Octanoyl-[acp] + Malonyl-[acyl-carrier protein] <=> 3-Oxodecanoyl-[acp] + CO2 + Acyl-carrier protein (R04960, EC 2.3.1.86). Catalysed by fatty acid synthase subunit alpha, fungi type: SCHCODRAFT_01176814, SCHCODRAFT_0235165, SCHCODRAFT_02627311.
(14) 3-Oxodecanoyl-[acp] => (3R)-3-Hydroxydecanoyl-[acyl-carrier protein]. (3R)-3-Hydroxydecanoyl-[acyl-carrier protein] + NADP+ <=> 3-Oxodecanoyl-[acp] + NADPH (R04534, EC 1.1.1.100, 2.3.1.86). Catalysed by 3-oxoacyl-[acyl-carrier protein] reductase: SCHCODRAFT_02516959, SCHCODRAFT_02544037, SCHCODRAFT_02580436, SCHCODRAFT_02581288, SCHCODRAFT_02602600, SCHCODRAFT_02628184, SCHCODRAFT_02634450, SCHCODRAFT_02705421; fatty acid synthase subunit alpha, fungi type: SCHCODRAFT_01176814, SCHCODRAFT_0235165, SCHCODRAFT_02627311.
(15) (3R)-3-Hydroxydecanoyl-[acyl-carrier protein] => trans-Dec-2-enoyl-[acp]. (3R)-3-Hydroxydecanoyl-[acyl-carrier protein] <=> trans-Dec-2-enoyl-[acp] + H2O (R04535, EC 2.3.1.86). Catalysed by fatty acid synthase subunit beta, fungi type: SCHCODRAFT_01176814, SCHCODRAFT_0235165, SCHCODRAFT_02627311.
(16) trans-Dec-2-enoyl-[acp] => Decanoyl-[acp]. Decanoyl-[acp] + NADP+ <=> trans-Dec-2-enoyl-[acp] + NADPH + H+ (R04962, EC 2.3.1.86, 1.3.1.-). Catalysed by fatty acid synthase subunit beta, fungi type: SCHCODRAFT_01176814, SCHCODRAFT_0235165, SCHCODRAFT_02627311; mitochondrial enoyl-[acyl-carrier protein] reductase / trans-2-enoyl-CoA reductase: SCHCODRAFT_02626208.
(17) Decanoyl-[acp] + Malonyl-[acyl-carrier protein] => 3-Oxododecanoyl-[acp]. Decanoyl-[acp] + Malonyl-[acyl-carrier protein] <=> 3-Oxododecanoyl-[acp] + CO2 + Acyl-carrier protein (R04963, EC 2.3.1.86). Catalysed by fatty acid synthase subunit alpha, fungi type: SCHCODRAFT_01176814, SCHCODRAFT_0235165, SCHCODRAFT_02627311.
(18) 3-Oxododecanoyl-[acp] => (3R)-3-Hydroxydodecanoyl-[acyl-carrier protein]. (3R)-3-Hydroxydodecanoyl-[acyl-carrier protein] + NADP+ <=> 3-Oxododecanoyl-[acp] + NADPH + H+ (R04964, EC 1.1.1.100, 2.3.1.86). Catalysed by 3-oxoacyl-[acyl-carrier protein] reductase: SCHCODRAFT_02516959, SCHCODRAFT_02544037, SCHCODRAFT_02580436, SCHCODRAFT_02581288, SCHCODRAFT_02602600, SCHCODRAFT_02628184, SCHCODRAFT_02634450, SCHCODRAFT_02705421; fatty acid synthase subunit alpha, fungi type: SCHCODRAFT_01176814, SCHCODRAFT_0235165, SCHCODRAFT_02627311.
(19) (3R)-3-Hydroxydodecanoyl-[acyl-carrier protein] => trans-Dodec-2-enoyl-[acp]. (3R)-3-Hydroxydodecanoyl-[acyl-carrier protein] <=> trans-Dodec-2-enoyl-[acp] + H2O (R04965, EC 2.3.1.86). Catalysed by fatty acid synthase subunit beta, fungi type: SCHCODRAFT_01176814, SCHCODRAFT_0235165, SCHCODRAFT_02627311.
(20) trans-Dodec-2-enoyl-[acp] => Dodecanoyl-[acyl-carrier protein]. Dodecanoyl-[acyl-carrier protein] + NADP+ <=> trans-Dodec-2-enoyl-[acp] + NADPH + H+ (R04725, EC 2.3.1.86, 1.3.1.-). Catalysed by fatty acid synthase subunit beta, fungi type: SCHCODRAFT_01176814, SCHCODRAFT_0235165, SCHCODRAFT_02627311; mitochondrial enoyl-[acyl-carrier protein] reductase / trans-2-enoyl-CoA reductase: SCHCODRAFT_02626208.
(21) Dodecanoyl-[acyl-carrier protein] + Malonyl-[acyl-carrier protein] => 3-Oxotetradecanoyl-[acp]. Dodecanoyl-[acyl-carrier protein] + Malonyl-[acyl-carrier protein] <=> 3-Oxotetradecanoyl-[acp] + CO2 + Acyl-carrier protein (R04726, EC 2.3.1.86). Catalysed by fatty acid synthase subunit alpha, fungi type: SCHCODRAFT_01176814, SCHCODRAFT_0235165, SCHCODRAFT_02627311.
(22) 3-Oxotetradecanoyl-[acp] => (3R)-3-Hydroxytetradecanoyl-[acyl-carrier protein]. (3R)-3-Hydroxytetradecanoyl-[acyl-carrier protein] + NADP+ <=> 3-Oxotetradecanoyl-[acp] + NADPH + H+ (R04566, EC 1.1.1.100, 2.3.1.86). Catalysed by 3-oxoacyl-[acyl-carrier protein] reductase: SCHCODRAFT_02516959, SCHCODRAFT_02544037, SCHCODRAFT_02580436, SCHCODRAFT_02581288, SCHCODRAFT_02602600, SCHCODRAFT_02628184, SCHCODRAFT_02634450, SCHCODRAFT_02705421; fatty acid synthase subunit alpha, fungi type: SCHCODRAFT_01176814, SCHCODRAFT_0235165, SCHCODRAFT_02627311.
(23) (3R)-3-Hydroxytetradecanoyl-[acyl-carrier protein] => trans-Tetradec-2-enoyl-[acp]. (3R)-3-Hydroxytetradecanoyl-[acyl-carrier protein] <=> trans-Tetradec-2-enoyl-[acp] + H2O (R04568, EC 2.3.1.86). Catalysed by fatty acid synthase subunit beta, fungi type: SCHCODRAFT_01176814, SCHCODRAFT_0235165, SCHCODRAFT_02627311.
(24) trans-Tetradec-2-enoyl-[acp] => Tetradecanoyl-[acp]. Tetradecanoyl-[acp] + NADP+ <=> trans-Tetradec-2-enoyl-[acp] + NADPH + H+ (R04967, EC 2.3.1.86, 1.3.1.-). Catalysed by fatty acid synthase subunit beta, fungi type: SCHCODRAFT_01176814, SCHCODRAFT_0235165, SCHCODRAFT_02627311; mitochondrial enoyl-[acyl-carrier protein] reductase / trans-2-enoyl-CoA reductase: SCHCODRAFT_02626208.
(25) Tetradecanoyl-[acp] + Malonyl-[acyl-carrier protein] => 3-Oxohexadecanoyl-[acp]. Tetradecanoyl-[acp] + Malonyl-[acyl-carrier protein] <=> 3-Oxohexadecanoyl-[acp] + CO2 + Acyl-carrier protein (R04968, EC 2.3.1.86). Catalysed by fatty acid synthase subunit alpha, fungi type: SCHCODRAFT_01176814, SCHCODRAFT_0235165, SCHCODRAFT_02627311.
(26) 3-Oxohexadecanoyl-[acp] => (3R)-3-Hydroxypalmitoyl-[acyl-carrier protein]. (3R)-3-Hydroxypalmitoyl-[acyl-carrier protein] + NADP+ <=> 3-Oxohexadecanoyl-[acp] + NADPH + H+ (R04543, EC 1.1.1.100, 2.3.1.86). Catalysed by 3-oxoacyl-[acyl-carrier protein] reductase: SCHCODRAFT_02516959, SCHCODRAFT_02544037, SCHCODRAFT_02580436, SCHCODRAFT_02581288, SCHCODRAFT_02602600, SCHCODRAFT_02628184, SCHCODRAFT_02634450, SCHCODRAFT_02705421; fatty acid synthase subunit alpha, fungi type: SCHCODRAFT_01176814, SCHCODRAFT_0235165, SCHCODRAFT_02627311.
(27) (3R)-3-Hydroxypalmitoyl-[acyl-carrier protein] => trans-Hexadec-2-enoyl-[acp]. (3R)-3-Hydroxypalmitoyl-[acyl-carrier protein] <=> trans-Hexadec-2-enoyl-[acp] + H2O (R04544, EC 2.3.1.86). Catalysed by fatty acid synthase subunit beta, fungi type: SCHCODRAFT_01176814, SCHCODRAFT_0235165, SCHCODRAFT_02627311.
(28) trans-Hexadec-2-enoyl-[acp] => Hexadecanoyl-[acp]. Hexadecanoyl-[acp] + NADP+ <=> trans-Hexadec-2-enoyl-[acp] + NADPH + H+ (R04970, EC 2.3.1.86, 1.3.1.-). Catalysed by fatty acid synthase subunit beta, fungi type: SCHCODRAFT_01176814, SCHCODRAFT_0235165, SCHCODRAFT_02627311; mitochondrial enoyl-[acyl-carrier protein] reductase / trans-2-enoyl-CoA reductase: SCHCODRAFT_02626208.

Fatty acid biosynthesis, initiation (module M00082, complete in this genome):
(1) Acetyl-CoA => Malonyl-CoA. ATP + Acetyl-CoA + HCO3- <=> ADP + Orthophosphate + Malonyl-CoA (R00742, EC 6.4.1.2). Catalysed by acetyl-CoA carboxylase / biotin carboxylase 1: SCHCODRAFT_02618594 (SCHCO_02618594).
(2) Malonyl-CoA => Malonyl-[acyl-carrier protein]. Malonyl-CoA + Acyl-carrier protein <=> CoA + Malonyl-[acyl-carrier protein] (R01626, EC 2.3.1.86). Catalysed by fatty acid synthase subunit beta, fungi type: SCHCODRAFT_01176814, SCHCODRAFT_0235165, SCHCODRAFT_02627311.
(3) From the substrate of step 1: Acetyl-CoA => Acetyl-[acyl-carrier protein]. Acetyl-CoA + Acyl-carrier protein <=> CoA + Acetyl-[acyl-carrier protein] (R01624, EC 2.3.1.86). Catalysed by fatty acid synthase subunit beta, fungi type: SCHCODRAFT_01176814, SCHCODRAFT_0235165, SCHCODRAFT_02627311.
(4) Acetyl-[acyl-carrier protein] + Malonyl-[acyl-carrier protein] => Acetoacetyl-[acp]. Reaction R04355 (SCHCODRAFT_01176814, SCHCODRAFT_0235165, SCHCODRAFT_02627311), as in step 1 of module M00083.

beta-Oxidation (module M00087, partly present):
(1) Palmitoyl-CoA => trans-Hexadec-2-enoyl-CoA. Palmitoyl-CoA + FAD <=> trans-Hexadec-2-enoyl-CoA + FADH2 (R01279, EC 1.3.3.6, 1.3.8.7). Catalysed by acyl-CoA oxidase: SCHCODRAFT_02639639 (SCHCO_02639639); acyl-CoA dehydrogenase: SCHCODRAFT_02623930 (SCHCO_02623930).
(2) trans-Hexadec-2-enoyl-CoA <=> (S)-3-Hydroxyhexadecanoyl-CoA. (S)-3-Hydroxyhexadecanoyl-CoA <=> trans-Hexadec-2-enoyl-CoA + H2O (R04738, EC 4.2.1.17). Catalysed by enoyl-CoA hydratase: SCHCODRAFT_02509648 (SCHCO_02509648).
(3) (S)-3-Hydroxyhexadecanoyl-CoA <=> 3-Oxopalmitoyl-CoA. Reaction R04737. No gene is listed for this step.
(4) 3-Oxopalmitoyl-CoA <=> Tetradecanoyl-CoA + Acetyl-CoA. Tetradecanoyl-CoA + Acetyl-CoA <=> CoA + 3-Oxopalmitoyl-CoA (R03991, EC 2.3.1.16). Catalysed by acetyl-CoA acyltransferase 1: SCHCODRAFT_02510085 (SCHCO_02510085), SCHCODRAFT_02611836 (SCHCO_02611836), SCHCODRAFT_02617245 (SCHCO_02617245).
(5) Tetradecanoyl-CoA => trans-Tetradec-2-enoyl-CoA. Tetradecanoyl-CoA + FAD <=> trans-Tetradec-2-enoyl-CoA + FADH2 (R03990, EC 1.3.3.6, 1.3.8.7). Catalysed by acyl-CoA oxidase: SCHCODRAFT_02639639; acyl-CoA dehydrogenase: SCHCODRAFT_02623930.
(6) trans-Tetradec-2-enoyl-CoA <=> (S)-3-Hydroxytetradecanoyl-CoA. (S)-3-Hydroxytetradecanoyl-CoA <=> trans-Tetradec-2-enoyl-CoA + H2O (R04740, EC 4.2.1.17). Catalysed by enoyl-CoA hydratase: SCHCODRAFT_02509648.
(7) (S)-3-Hydroxytetradecanoyl-CoA <=> 3-Oxotetradecanoyl-CoA. Reaction R04739. No gene is listed for this step.
(8) 3-Oxotetradecanoyl-CoA <=> Lauroyl-CoA + Acetyl-CoA. Lauroyl-CoA + Acetyl-CoA <=> CoA + 3-Oxotetradecanoyl-CoA (R03858, EC 2.3.1.16). Catalysed by acetyl-CoA acyltransferase 1: SCHCODRAFT_02510085, SCHCODRAFT_02611836, SCHCODRAFT_02617245.
(9) Lauroyl-CoA => 2-trans-Dodecenoyl-CoA. Lauroyl-CoA + FAD <=> 2-trans-Dodecenoyl-CoA + FADH2 (R03857, EC 1.3.3.6, 1.3.8.7). Catalysed by acyl-CoA oxidase: SCHCODRAFT_02639639; acyl-CoA dehydrogenase: SCHCODRAFT_02623930.
(10) 2-trans-Dodecenoyl-CoA <=> (S)-3-Hydroxydodecanoyl-CoA. (S)-3-Hydroxydodecanoyl-CoA <=> 2-trans-Dodecenoyl-CoA + H2O (R04170, EC 4.2.1.17). Catalysed by enoyl-CoA hydratase: SCHCODRAFT_02509648.
(11) (S)-3-Hydroxydodecanoyl-CoA <=> 3-Oxododecanoyl-CoA. Reaction R04741. No gene is listed for this step.
(12) 3-Oxododecanoyl-CoA <=> Decanoyl-CoA + Acetyl-CoA. Decanoyl-CoA + Acetyl-CoA <=> CoA + 3-Oxododecanoyl-CoA (R04742, EC 2.3.1.16). Catalysed by acetyl-CoA acyltransferase 1: SCHCODRAFT_02510085, SCHCODRAFT_02611836, SCHCODRAFT_02617245.
(13) Decanoyl-CoA => trans-Dec-2-enoyl-CoA. Decanoyl-CoA + FAD <=> trans-Dec-2-enoyl-CoA + FADH2 (R04754, EC 1.3.3.6, 1.3.8.7). Catalysed by acyl-CoA oxidase: SCHCODRAFT_02639639; acyl-CoA dehydrogenase: SCHCODRAFT_02623930.
(14) trans-Dec-2-enoyl-CoA <=> (S)-Hydroxydecanoyl-CoA. (S)-Hydroxydecanoyl-CoA <=> trans-Dec-2-enoyl-CoA + H2O (R04744, EC 4.2.1.17). Catalysed by enoyl-CoA hydratase: SCHCODRAFT_02509648.
(15) (S)-Hydroxydecanoyl-CoA <=> 3-Oxodecanoyl-CoA. Reaction R04743. No gene is listed for this step.
(16) 3-Oxodecanoyl-CoA <=> Octanoyl-CoA + Acetyl-CoA. Octanoyl-CoA + Acetyl-CoA <=> CoA + 3-Oxodecanoyl-CoA (R03778, EC 2.3.1.16). Catalysed by acetyl-CoA acyltransferase 1: SCHCODRAFT_02510085, SCHCODRAFT_02611836, SCHCODRAFT_02617245.
(17) Octanoyl-CoA => trans-Oct-2-enoyl-CoA. Octanoyl-CoA + FAD <=> trans-Oct-2-enoyl-CoA + FADH2 (R03777, EC 1.3.3.6, 1.3.8.7). Catalysed by acyl-CoA oxidase: SCHCODRAFT_02639639; acyl-CoA dehydrogenase: SCHCODRAFT_02623930.
(18) trans-Oct-2-enoyl-CoA <=> (S)-3-Hydroxyoctanoyl-CoA. (S)-3-Hydroxyoctanoyl-CoA <=> trans-Oct-2-enoyl-CoA + H2O (R04746, EC 4.2.1.17). Catalysed by enoyl-CoA hydratase: SCHCODRAFT_02509648.
(19) (S)-3-Hydroxyoctanoyl-CoA <=> 3-Oxooctanoyl-CoA. Reaction R04745. No gene is listed for this step.
(20) 3-Oxooctanoyl-CoA <=> Hexanoyl-CoA + Acetyl-CoA. Hexanoyl-CoA + Acetyl-CoA <=> CoA + 3-Oxooctanoyl-CoA (R04747, EC 2.3.1.16). Catalysed by acetyl-CoA acyltransferase 1: SCHCODRAFT_02510085, SCHCODRAFT_02611836, SCHCODRAFT_02617245.
(21) Hexanoyl-CoA => trans-Hex-2-enoyl-CoA. Hexanoyl-CoA + FAD <=> trans-Hex-2-enoyl-CoA + FADH2 (R04751, EC 1.3.3.6, 1.3.8.5, 1.3.8.7). Catalysed by acyl-CoA oxidase: SCHCODRAFT_02639639; acyl-CoA dehydrogenase: SCHCODRAFT_02623930; short-chain 2-methylacyl-CoA dehydrogenase: SCHCODRAFT_02645843 (SCHCO_02645843).
(22) trans-Hex-2-enoyl-CoA <=> (S)-Hydroxyhexanoyl-CoA. (S)-Hydroxyhexanoyl-CoA <=> trans-Hex-2-enoyl-CoA + H2O (R04749, EC 4.2.1.17). Catalysed by enoyl-CoA hydratase: SCHCODRAFT_02509648.
(23) (S)-Hydroxyhexanoyl-CoA <=> 3-Oxohexanoyl-CoA. Reaction R04748. No gene is listed for this step.
(24) 3-Oxohexanoyl-CoA <=> Butanoyl-CoA + Acetyl-CoA. Acetyl-CoA + Butanoyl-CoA <=> CoA + 3-Oxohexanoyl-CoA (R01177, EC 2.3.1.16, 2.3.1.9). Catalysed by acetyl-CoA C-acetyltransferase: SCHCODRAFT_02622653 (SCHCO_02622653); acetyl-CoA acyltransferase 1: SCHCODRAFT_02510085, SCHCODRAFT_02611836, SCHCODRAFT_02617245.
(25) Butanoyl-CoA <=> Crotonoyl-CoA. Butanoyl-CoA + FAD <=> FADH2 + Crotonoyl-CoA (R01175, EC 1.3.3.6, 1.3.8.7). Catalysed by acyl-CoA oxidase: SCHCODRAFT_02639639; acyl-CoA dehydrogenase: SCHCODRAFT_02623930; short-chain 2-methylacyl-CoA dehydrogenase: SCHCODRAFT_02645843.
(26) Crotonoyl-CoA <=> (S)-3-Hydroxybutanoyl-CoA. (S)-3-Hydroxybutanoyl-CoA <=> Crotonoyl-CoA + H2O (R03026, EC 4.2.1.17). Catalysed by enoyl-CoA hydratase: SCHCODRAFT_02509648.
(27) (S)-3-Hydroxybutanoyl-CoA <=> Acetoacetyl-CoA. Reaction R01975. No gene is listed for this step.
(28) Acetoacetyl-CoA <=> Acetyl-CoA. 2 Acetyl-CoA <=> CoA + Acetoacetyl-CoA (R00238, EC 2.3.1.16, 2.3.1.9). Catalysed by acetyl-CoA C-acetyltransferase: SCHCODRAFT_02622653; acetyl-CoA acyltransferase 1: SCHCODRAFT_02510085, SCHCODRAFT_02611836, SCHCODRAFT_02617245.

beta-Oxidation, peroxisome, VLCFA (module M00861, partly present):
(1) (6Z,9Z,12Z,15Z,18Z,21Z)-Tetracosahexaenoyl-CoA => (2E,6Z,9Z,12Z,15Z,18Z,21Z)-Tetracosaheptaenoyl-CoA. (6Z,9Z,12Z,15Z,18Z,21Z)-Tetracosahexaenoyl-CoA + Oxygen <=> (2E,6Z,9Z,12Z,15Z,18Z,21Z)-Tetracosaheptaenoyl-CoA + Hydrogen peroxide (R07934, EC 1.3.3.6). Catalysed by acyl-CoA oxidase: SCHCODRAFT_02639639.
(2) (2E,6Z,9Z,12Z,15Z,18Z,21Z)-Tetracosaheptaenoyl-CoA => (3R,6Z,9Z,12Z,15Z,18Z,21Z)-3-Hydroxytetracosahexaenoyl-CoA. Reaction R07935. No gene is listed for this step.
(3) (3R,6Z,9Z,12Z,15Z,18Z,21Z)-3-Hydroxytetracosahexaenoyl-CoA => (6Z,9Z,12Z,15Z,18Z,21Z)-3-Oxotetracosahexaenoyl-CoA. Reaction R07936. No gene is listed for this step.
(4) (6Z,9Z,12Z,15Z,18Z,21Z)-3-Oxotetracosahexaenoyl-CoA => (4Z,7Z,10Z,13Z,16Z,19Z)-Docosahexaenoyl-CoA. (4Z,7Z,10Z,13Z,16Z,19Z)-Docosahexaenoyl-CoA + Acetyl-CoA <=> CoA + (6Z,9Z,12Z,15Z,18Z,21Z)-3-Oxotetracosahexaenoyl-CoA (R07937, EC 2.3.1.16, 2.3.1.176). Catalysed by acetyl-CoA acyltransferase 1: SCHCODRAFT_02510085, SCHCODRAFT_02611836, SCHCODRAFT_02617245; sterol carrier protein 2: SCHCODRAFT_02617832 (SCHCO_02617832).
(5) New starting compound: (6Z,9Z,12Z,15Z,18Z)-Tetracosapentaenoyl-CoA => (2E,6Z,9Z,12Z,15Z,18Z)-Tetracosahexaenoyl-CoA. (6Z,9Z,12Z,15Z,18Z)-Tetracosapentaenoyl-CoA + Oxygen <=> (2E,6Z,9Z,12Z,15Z,18Z)-Tetracosahexaenoyl-CoA + Hydrogen peroxide (R07950, EC 1.3.3.6). Catalysed by acyl-CoA oxidase: SCHCODRAFT_02639639.
(6) (2E,6Z,9Z,12Z,15Z,18Z)-Tetracosahexaenoyl-CoA => (3R,6Z,9Z,12Z,15Z,18Z)-3-Hydroxytetracosapentaenoyl-CoA. Reaction R07951. No gene is listed for this step.
(7) (3R,6Z,9Z,12Z,15Z,18Z)-3-Hydroxytetracosapentaenoyl-CoA => (6Z,9Z,12Z,15Z,18Z)-3-Oxotetracosapentaenoyl-CoA. Reaction R07952. No gene is listed for this step.
(8) (6Z,9Z,12Z,15Z,18Z)-3-Oxotetracosapentaenoyl-CoA => (4Z,7Z,10Z,13Z,16Z)-Docosapentaenoyl-CoA. (4Z,7Z,10Z,13Z,16Z)-Docosapentaenoyl-CoA + Acetyl-CoA <=> CoA + (6Z,9Z,12Z,15Z,18Z)-3-Oxotetracosapentaenoyl-CoA (R07953, EC 2.3.1.16, 2.3.1.176). Catalysed by acetyl-CoA acyltransferase 1: SCHCODRAFT_02510085, SCHCODRAFT_02611836, SCHCODRAFT_02617245; sterol carrier protein 2: SCHCODRAFT_02617832.

Further reactions:
* trans-Hex-2-enoyl-CoA => Hexanoyl-CoA. trans-Hex-2-enoyl-CoA + NADPH + H+ <=> Hexanoyl-CoA + NADP+ (R06985, EC 1.3.1.38). Catalysed by mitochondrial enoyl-[acyl-carrier protein] reductase / trans-2-enoyl-CoA reductase: SCHCODRAFT_02626208.
* trans-Oct-2-enoyl-CoA => Octanoyl-CoA. Octanoyl-CoA + NADP+ <=> trans-Oct-2-enoyl-CoA + NADPH + H+ (R03776, EC 1.3.1.38). Catalysed by mitochondrial enoyl-[acyl-carrier protein] reductase / trans-2-enoyl-CoA reductase: SCHCODRAFT_02626208.
* trans-Dec-2-enoyl-CoA => Decanoyl-CoA. Decanoyl-CoA + NADP+ <=> trans-Dec-2-enoyl-CoA + NADPH + H+ (R04753, EC 1.3.1.38). Catalysed by mitochondrial enoyl-[acyl-carrier protein] reductase / trans-2-enoyl-CoA reductase: SCHCODRAFT_02626208.
* 2-trans-Dodecenoyl-CoA => Lauroyl-CoA. Lauroyl-CoA + NADP+ <=> 2-trans-Dodecenoyl-CoA + NADPH + H+ (R03856, EC 1.3.1.38). Catalysed by mitochondrial enoyl-[acyl-carrier protein] reductase / trans-2-enoyl-CoA reductase: SCHCODRAFT_02626208.
* trans-Tetradec-2-enoyl-CoA => Tetradecanoyl-CoA. Tetradecanoyl-CoA + NADP+ <=> trans-Tetradec-2-enoyl-CoA + NADPH + H+ (R03989, EC 1.3.1.38). Catalysed by mitochondrial enoyl-[acyl-carrier protein] reductase / trans-2-enoyl-CoA reductase: SCHCODRAFT_02626208.
* trans-Hexadec-2-enoyl-CoA => Palmitoyl-CoA. Palmitoyl-CoA + NADP+ <=> trans-Hexadec-2-enoyl-CoA + NADPH + H+ (R01278, EC 1.3.1.38). Catalysed by mitochondrial enoyl-[acyl-carrier protein] reductase / trans-2-enoyl-CoA reductase: SCHCODRAFT_02626208.
* Hexadecanoic acid => Palmitoyl-CoA. ATP + Hexadecanoic acid + CoA <=> AMP + Palmitoyl-CoA + Diphosphate (R01280, EC 6.2.1.3). Catalysed by long-chain-fatty-acid---CoA ligase: SCHCODRAFT_02606345 (SCHCO_02606345), SCHCODRAFT_02607348 (SCHCO_02607348), SCHCODRAFT_02752336 (SCHCO_02752336).
* 3-Oxostearoyl-[acp] => (3R)-3-Hydroxyoctadecanoyl-[acyl-carrier protein]. 3-Oxostearoyl-[acp] + NADPH + H+ <=> (3R)-3-Hydroxyoctadecanoyl-[acyl-carrier protein] + NADP+ (R07763, EC 1.1.1.100). Catalysed by 3-oxoacyl-[acyl-carrier protein] reductase: SCHCODRAFT_02516959, SCHCODRAFT_02544037, SCHCODRAFT_02580436, SCHCODRAFT_02581288, SCHCODRAFT_02602600, SCHCODRAFT_02628184, SCHCODRAFT_02634450, SCHCODRAFT_02705421.
* Hexadecanoyl-[acp] => Palmitoyl-CoA. Hexadecanoyl-[acp] + CoA <=> Palmitoyl-CoA + Acyl-carrier protein (R10700, EC 2.3.1.86). Catalysed by fatty acid synthase subunit beta, fungi type: SCHCODRAFT_01176814, SCHCODRAFT_0235165, SCHCODRAFT_02627311.
* Palmitoyl-CoA => Hexadecanoic acid. Palmitoyl-CoA + H2O <=> CoA + Hexadecanoic acid (R01274, EC 3.1.2.22). Catalysed by palmitoyl-protein thioesterase: SCHCODRAFT_02635565 (SCHCO_02635565).
* 3-Oxostearoyl-CoA => 3-Hydroxyoctadecanoyl-CoA. 3-Oxostearoyl-CoA + NADPH + H+ <=> 3-Hydroxyoctadecanoyl-CoA + NADP+ (R07759, EC 1.1.1.330). Catalysed by 17beta-estradiol 17-dehydrogenase / very-long-chain 3-oxoacyl-CoA reductase: SCHCODRAFT_02631715 (SCHCO_02631715).
* 3-Hydroxyoctadecanoyl-CoA => (2E)-Octadecenoyl-CoA. 3-Hydroxyoctadecanoyl-CoA <=> (2E)-Octadecenoyl-CoA + H2O (R07760, EC 4.2.1.134). Catalysed by very-long-chain (3R)-3-hydroxyacyl-CoA dehydratase: SCHCODRAFT_02703282 (SCHCO_02703282).
* (2E)-Octadecenoyl-CoA => Stearoyl-CoA. (2E)-Octadecenoyl-CoA + NADPH + H+ <=> Stearoyl-CoA + NADP+ (R07761, EC 1.3.1.93). Catalysed by very-long-chain enoyl-CoA reductase: SCHCODRAFT_02626626 (SCHCO_02626626).
* Links Stearoyl-CoA and Oleoyl-CoA. Stearoyl-CoA + 2 Ferrocytochrome b5 + Oxygen + 2 H+ <=> Oleoyl-CoA + 2 Ferricytochrome b5 + 2 H2O (R02222, EC 1.14.19.1). Catalysed by stearoyl-CoA desaturase (Delta-9 desaturase): SCHCODRAFT_01083109 (SCHCO_01083109), SCHCODRAFT_02511002 (SCHCO_02511002), SCHCODRAFT_02635511 (SCHCO_02635511), SCHCODRAFT_02636160 (SCHCO_02636160), SCHCODRAFT_02644002 (SCHCO_02644002).
* Links Oleoyl-CoA and Linoleoyl-CoA. Oleoyl-CoA + 2 Ferrocytochrome b5 + Oxygen + 2 H+ <=> Linoleoyl-CoA + 2 Ferricytochrome b5 + 2 H2O (R11043, EC 1.14.19.6). Catalysed by omega-6 fatty acid desaturase / acyl-lipid omega-6 desaturase (Delta-12 desaturase): SCHCODRAFT_02615271 (SCHCO_02615271).
* L-Palmitoylcarnitine => Palmitoyl-CoA. Palmitoyl-CoA + L-Carnitine <=> CoA + L-Palmitoylcarnitine (R01923, EC 2.3.1.21). Catalysed by carnitine O-palmitoyltransferase 1, liver isoform: SCHCODRAFT_02627585 (SCHCO_02627585).

Modules complete in this genome:
* beta-Oxidation, acyl-CoA synthesis (M00086)
* Fatty acid biosynthesis, initiation (M00082)
* Fatty acid biosynthesis, elongation (M00083)
